Glyoxylate and dicarboxylate metabolism in Streptococcus sp. FDAARGOS_521
Subsystem of 2420309.3 (emmamglass/PATHGENN), a genome-scale metabolic model of Streptococcus sp. FDAARGOS_521. It holds 5 reactions and 12 genes.
The model file names no subsystems; reactions are grouped by the subsystem or pathway that their identifiers have in BiGG, VMH, KEGG or MetaCyc, so a group may be only a fragment of its pathway.
Gene identifiers with a prefix, such as rain:Rai3103_14500, appear to be sequence matches in KEGG and can belong to other species.

1. Phosphoglycolate Phosphatase, Glyoxysomal, EC 3.1.3.18
   2-Phosphoglycolate + H2O -> Glycolate + Phosphate  (cytosol)
   Genes: rain:Rai3103_14500 or sag:SAG0704 or nik:F5I99_09410

2. Glycolate dehydrogenase (NAD), EC 1.1.1.26, 1.1.1.29, 1.1.99.14
   NAD + Glycolate <-> NADH + Glyoxalate + H+  (cytosol)
   Genes: sag:SAG1806

3. 2-Keto-4-Hydroxyglutaric Aldolase, EC 4.1.3.16, 4.1.3.42
   4-Hydroxy-2-oxoglutarate <-> Glyoxalate + Pyruvate  (cytosol)
   Genes: sag:SAG1907 or sag:SAG0700

4. Aminomethyltransferase, EC 1.4.4.2, 1.8.1.4, 2.1.2.10
   NAD + Glycine + Tetrahydrofolate <-> NADH + CO2 + NH3 + 5-10-Methylenetetrahydrofolate  (cytosol)
   Genes: led:BBK82_43710 or oih:OB1415 or sag:SAG1059 or ckn:Calkro_1927 or sag:SAG0881

5. CAT, EC 1.11.1.21, 1.11.1.6
   2 H2O2 -> 2 H2O + O2  (cytosol)
   Genes: rsa:RSal33209_0845